# Cardiolipin Biosynthesis CL(15:0/17:0/i-17:0/i-22:0) (SMP0279446)

Organism: Mus musculus
Category: Metabolite Pathway / Metabolic

## Summary
Cardiolipin (CL) is an important component of the inner mitochondrial membrane where it constitutes about 20% of the total lipid composition. It is essential for the optimal function of numerous enzymes that are involved in mitochondrial energy metabolism (Wikipedia). Cardiolipin biosynthesis occurs mainly in the mitochondria, but there also exists an alternative synthesis route for CDP-diacylglycerol that takes place in the endoplasmic reticulum. This second route may supplement this pathway. All membrane-localized enzymes are coloured dark green in the image. First, dihydroxyacetone phosphate (or glycerone phosphate) from glycolysis is used by the cytosolic enzyme glycerol-3-phosphate dehydrogenase [NAD(+)] to synthesize sn-glycerol 3-phosphate. Second, the mitochondrial outer membrane enzyme glycerol-3-phosphate acyltransferase esterifies an acyl-group to the sn-1 position of sn-glycerol 3-phosphate to form 1-acyl-sn-glycerol 3-phosphate (lysophosphatidic acid or LPA). Third, the enzyme 1-acyl-sn-glycerol-3-phosphate acyltransferase converts LPA into phosphatidic acid (PA or 1,2-diacyl-sn-glycerol 3-phosphate) by esterifying an acyl-group to the sn-2 position of the glycerol backbone. PA is then transferred to the inner mitochondrial membrane to continue cardiolipin synthesis. Fourth, magnesium-dependent phosphatidate cytidylyltransferase catalyzes the conversion of PA into CDP-diacylglycerol. Fifth, CDP-diacylglycerol--glycerol-3-phosphate 3-phosphatidyltransferase synthesizes phosphatidylglycerophosphate (PGP). Sixth, phosphatidylglycerophosphatase and protein-tyrosine phosphatase dephosphorylates PGP to form phosphatidylglycerol (PG). Last, cardiolipin synthase catalyzes the synthesis of cardiolipin by transferring a phosphatidyl group from a second CDP-diacylglycerol to PG. It requires a divalent metal cation cofactor.

## References
PMID 3027100, PMID 3755721, PMID 3015943, PMID 1721057, PMID 16682971, PMID 16141072